Model Exported from COBRA Toolbox (jensenlab/BacterAI): Purine metabolism
Organism: an organism or community that the file does not name
48 reactions and 42 genes.
The model file names no subsystems; reactions are grouped by the subsystem or pathway that their identifiers have in BiGG, VMH, KEGG or MetaCyc, so a group may be only a fragment of its pathway.

- ATP + AMP + H+ -> 2 ADP in the cytosol. ATP:AMP phosphotransferase (EC 2.7.4.3), encoded by DK181_RS00700.
- H2O [cytosol] + ATP [cytosol] + 2 H+ [cytosol] -> ADP [cytosol] + Phosphate [cytosol] + 3 H+ [extracellular space]. ATP phosphohydrolase (protein-secreting) (EC 7.1.2.2), encoded by DK181_RS06325 and DK181_RS06330 and DK181_RS06335 and DK181_RS06345 and DK181_RS06350 and DK181_RS06315 and DK181_RS06320 and DK181_RS06340.
- H2O + L-Glutamine + PRPP -> PPi + L-Glutamate + H+ + 5-Phosphoribosylamine in the cytosol. 5-Phosphoribosylamine:pyrophosphate phosphoribosyltransferase (EC 2.4.2.14), encoded by DK181_RS00315.
- ATP + Glycine + 5-Phosphoribosylamine -> ADP + Phosphate + H+ + Glycinamide ribonucleotide in the cytosol. 5-Phospho-D-ribosylamine:glycine ligase (ADP-forming) (EC 6.3.4.13), encoded by DK181_RS00380.
- 10-Formyltetrahydrofolate + Glycinamide ribonucleotide -> H+ + Tetrahydrofolate + N-Formyl-GAR in the cytosol. 10-Formyltetrahydrofolate:5'-phosphoribosylglycinamide (EC 2.1.2.2), encoded by DK181_RS00325.
- H2O + ATP + L-Glutamine + N-Formyl-GAR -> ADP + Phosphate + L-Glutamate + H+ + 5-Phosphoribosylformylglycinamidine in the cytosol. 5'-Phosphoribosylformylglycinamide:L-glutamine amido-ligase (EC 6.3.5.3), encoded by DK181_RS00305.
- ATP + 5-Phosphoribosylformylglycinamidine -> ADP + Phosphate + H+ + Aminoimidazole ribotide in the cytosol. 2-(Formamido)-N1-(5-phosphoribosyl)acetamidine cyclo-ligase (EC 6.3.3.1), encoded by DK181_RS00320.
- ATP + H2CO3 + Aminoimidazole ribotide -> ADP + Phosphate + H+ + 5-phosphoribosyl-5-carboxyaminoimidazole in the cytosol. 5-amino-1-(5-phospho-D-ribosyl)imidazole:carbon-dioxide ligase (EC 6.3.4.18), encoded by DK181_RS00400.
- 5-phosphoribosyl-5-carboxyaminoimidazole -> 5-Phosphoribosyl-4-carboxy-5-aminoimidazole in the cytosol. 5-carboxyamino-1-(5-phospho-D-ribosyl)imidazole carboxymutase (EC 5.4.99.18), encoded by DK181_RS00395.
- ATP + L-Aspartate + 5-Phosphoribosyl-4-carboxy-5-aminoimidazole -> ADP + Phosphate + H+ + 5'-Phosphoribosyl-4-(N-succinocarboxamide)-5-aminoimidazole in the cytosol. 1-(5-Phosphoribosyl)-5-amino-4-carboxyimidazole:L-aspartate ligase (EC 6.3.2.6), encoded by DK181_RS00300.
- 5'-Phosphoribosyl-4-(N-succinocarboxamide)-5-aminoimidazole <-> H+ + Fumarate + 5-Aminoimidazole-4-carboxamide ribotide in the cytosol. 1-(5'-Phosphoribosyl)-5-amino-4-(N-succinocarboxamide)-imidazole (EC 4.3.2.2), encoded by DK181_RS00430.
- Adenylosuccinate <-> AMP + Fumarate in the cytosol. N6-(1,2-Dicarboxyethyl)AMP AMP-lyase (EC 4.3.2.2), encoded by DK181_RS00430.
- 10-Formyltetrahydrofolate + 5-Aminoimidazole-4-carboxamide ribotide -> Tetrahydrofolate + 5-Formamido-1-(5-phosphoribosyl)imidazole-4-carboxamide in the cytosol. 10-Formyltetrahydrofolate:5'-phosphoribosyl-5-amino-4- (EC 2.1.2.3), encoded by DK181_RS00340.
- 5-Formamido-1-(5-phosphoribosyl)imidazole-4-carboxamide <-> H2O + IMP in the cytosol. IMP 1,2-hydrolase (decyclizing) (EC 3.5.4.10), encoded by DK181_RS00340.
- H2O + NAD + IMP <-> NADH + H+ + XMP in the cytosol. IMP:NAD+ oxidoreductase (EC 1.1.1.205), encoded by DK181_RS10705.
- H2O + ATP + L-Glutamine + XMP -> PPi + AMP + L-Glutamate + 3 H+ + GMP in the cytosol. Xanthosine-5'-phosphate:L-glutamine amido-ligase (AMP-forming) (EC 6.3.5.2), encoded by DK181_RS05315 or DK181_RS06820.
- ATP + H+ + GMP -> ADP + GDP in the cytosol. ATP:(d)GMP phosphotransferase (EC 2.7.4.8), encoded by DK181_RS09180.
- H2O + GMP -> Phosphate + Guanosine in the cytosol. Guanosine 5'-monophosphate phosphohydrolase (EC 3.1.3.5), encoded by DK181_RS06695.
- Phosphate + Guanosine <-> Guanine + Ribose 1-phosphate in the cytosol. guanosine:orthophosphate ribosyltransferase (EC 2.4.2.1), encoded by DK181_RS06825 or DK181_RS06810.
- PRPP + Guanine -> PPi + H+ + GMP in the cytosol. GMP:pyrophosphate phosphoribosyltransferase (EC 2.4.2.22), encoded by DK181_RS05120.
- Phosphate + Deoxyguanosine <-> Guanine + deoxyribose-1-phosphate in the cytosol. Deoxyguanosine:orthophosphate ribosyltransferase (EC 2.4.2.1), encoded by DK181_RS06825 or DK181_RS06810.
- Phosphate + Deoxyadenosine <-> Adenine + deoxyribose-1-phosphate in the cytosol. Deoxyadenosine:orthophosphate ribosyltransferase (EC 2.4.2.1), encoded by DK181_RS06825 or DK181_RS06810.
- PRPP + Adenine -> PPi + AMP + H+ in the cytosol. AMP:pyrophosphate phosphoribosyltransferase (EC 2.4.2.7), encoded by DK181_RS06450.
- Adenine + Ribose 1-phosphate <-> Phosphate + Adenosine in the cytosol. Adenosine:orthophosphate ribosyltransferase (EC 2.4.2.1), encoded by DK181_RS06825 or DK181_RS06810.
- H2O + H+ + Adenosine -> Ammonium + Inosine in the cytosol. Adenosine aminohydrolase (EC 3.5.4.4), encoded by DK181_RS07010.
- Phosphate + Inosine <-> Hypoxanthine + Ribose 1-phosphate in the cytosol. inosine:orthophosphate ribosyltransferase (EC 2.4.2.1), encoded by DK181_RS06825 or DK181_RS06810.
- PRPP + Hypoxanthine -> PPi + H+ + IMP in the cytosol. IMP:pyrophosphate phosphoribosyltransferase (EC 2.4.2.8), encoded by DK181_RS00065.
- GTP + L-Aspartate + IMP -> Phosphate + GDP + 2 H+ + Adenylosuccinate in the cytosol. IMP:L-aspartate ligase (GDP-forming) (EC 6.3.4.4), encoded by DK181_RS09750.
- H2O + IMP -> Phosphate + Inosine in the cytosol. Inosine 5'-monophosphate phosphohydrolase (EC 3.1.3.5), encoded by DK181_RS06695.
- Phosphate + Deoxyinosine <-> Hypoxanthine + deoxyribose-1-phosphate in the cytosol. Deoxyinosine:orthophosphate ribosyltransferase (EC 2.4.2.1), encoded by DK181_RS06825 or DK181_RS06810.
- PRPP + Xanthine -> PPi + H+ + XMP in the cytosol. XMP:pyrophosphate phosphoribosyltransferase (EC 2.4.2.22), encoded by DK181_RS05120.
- H2O + H+ + Deoxyadenosine -> Ammonium + Deoxyinosine in the cytosol. Deoxyadenosine aminohydrolase (EC 3.5.4.4), encoded by DK181_RS07010.
- H2O + XTP -> PPi + 2 H+ + XMP in the cytosol. XTP pyrophosphohydrolase (EC 3.6.1.66), encoded by DK181_RS07690.
- ADP + Reduced thioredoxin -> H2O + dADP + Oxidized thioredoxin in the cytosol. Ribonucleotide reductase: ADP (EC 1.17.4.1), encoded by DK181_RS07295 and DK181_RS07300.
- Phosphoenolpyruvate + H+ + dADP -> Pyruvate + dATP in the cytosol. dATP:pyruvate O2-phosphotransferase (EC 2.7.1.40), encoded by DK181_RS06595.
- ATP + dADP -> ADP + dATP in the cytosol. ATP:nucleoside-diphosphate phosphatransferase (EC 2.7.4.6), encoded by DK181_RS03865.
- GDP + Reduced thioredoxin -> H2O + Oxidized thioredoxin + dGDP in the cytosol. Ribonucleotide reductase: GDP (EC 1.17.4.1), encoded by DK181_RS07295 and DK181_RS07300.
- Phosphoenolpyruvate + H+ + dGDP -> Pyruvate + dGTP in the cytosol. dATP:pyruvate O2-phosphotransferase (EC 2.7.1.40), encoded by DK181_RS06595.
- ATP + dGDP -> ADP + dGTP in the cytosol. ATP:nucleoside-diphosphate phosphatransferase (EC 2.7.4.6), encoded by DK181_RS03865.
- GDP + Phosphoenolpyruvate + H+ -> Pyruvate + GTP in the cytosol. GTP:pyruvate O2-phosphotransferase (EC 2.7.1.40), encoded by DK181_RS06595.
- H2O + AMP -> Phosphate + Adenosine in the cytosol. Adenosine 5'-monophosphate phosphohydrolase (EC 3.1.3.5), encoded by DK181_RS06695.
- ADP + 2 H+ + Carbamoylphosphate -> ATP + CO2 + Ammonium in the cytosol. ATP:carbamate phosphotransferase (EC 2.7.2.2), encoded by DK181_RS10150.
- ATP + Sulfate <-> PPi + Adenylyl sulfate (APS) in the cytosol. ATP:sulfate adenylyltransferase (EC 2.7.7.4), encoded by SSO_Gap9.
- ATP + Adenylyl sulfate (APS) -> ADP + 3-phosphoadenylyl sulfate + H+ in the cytosol. ATP:adenylylsulfate 3'-phosphotransferase (EC 2.7.1.25), encoded by SSO_Gap10.
- ATP + GTP -> AMP + 2 H+ + Guanosine 3'-diphosphate 5'-triphosphate in the cytosol. ATP:GTP 3'-pyrophosphotransferase (EC 2.7.6.5), encoded by DK181_RS10240 or DK181_RS05765.
- ATP + Deoxyguanosine -> ADP + H+ + dGMP in the cytosol. ATP:deoxyguanosine 5'-phosphotransferase (EC 2.7.1.145), encoded by DK181_RS07750.
- ATP + H+ + dGMP -> ADP + dGDP in the cytosol. ATP:(d)GMP phosphotransferase (EC 2.7.4.8), encoded by DK181_RS09180.
- ATP + GDP -> ADP + GTP in the cytosol. ATP:nucleoside-diphosphate phosphatransferase (EC 2.7.4.6), encoded by DK181_RS03865.